Transport, extracellular in an organism or community that the file does not name
Subsystem of bc1001 (lanl/metconsin), a genome-scale metabolic model of an organism or community that the file does not name. It holds 20 reactions and 3 genes.
The model file names no subsystems; reactions are grouped by the subsystem or pathway that their identifiers have in BiGG, VMH, KEGG or MetaCyc, so a group may be only a fragment of its pathway.

- H+ [extracellular space] + L-Lactate [extracellular space] ⇌ H+ [cytosol] + L-Lactate [cytosol]. L-lactate reversible transport via proton symport, encoded by ONEIEJOD_01272 and ONEIEJOD_01738. MetaNetX MNXR101277.
- L-Proline [extracellular space] + Na+ [extracellular space] ⇌ L-Proline [cytosol] + Na+ [cytosol]. Na+/Proline-L symporter, encoded by ONEIEJOD_02640. MetaNetX MNXR103197.
- Methanol [extracellular space] ⇌ Methanol [cytosol]. Methanol diffusion, no gene assigned. MetaNetX MNXR101464.
- L-Isoleucine [extracellular space] + H+ [extracellular space] ⇌ H+ [cytosol] + L-Isoleucine [cytosol]. Branched chain amino acid:H+ symporter (Isoleucine), no gene assigned. MetaNetX MNXR100822.
- Niacin [extracellular space] ⇌ Niacin [cytosol]. Nicotinate transport (Plasma membrane), no gene assigned. MetaNetX MNXR101808.
- L-Arginine [extracellular space] + H+ [extracellular space] ⇌ H+ [cytosol] + L-Arginine [cytosol]. ARGt2, no gene assigned. MetaNetX MNXR95953.
- H+ [extracellular space] + L-Alanine [extracellular space] ⇌ H+ [cytosol] + L-Alanine [cytosol]. L-alanine transport in via proton symport, no gene assigned. MetaNetX MNXR95704.
- L-Methionine [extracellular space] + H+ [extracellular space] ⇌ L-Methionine [cytosol] + H+ [cytosol]. L-methionine reversible transport via proton symport, no gene assigned. MetaNetX MNXR101490.
- S-Adenosyl-L-methionine [extracellular space] + H+ [extracellular space] ⇌ H+ [cytosol] + S-Adenosyl-L-methionine [cytosol]. S-adenosylmethionine permease SAM3, no gene assigned. MetaNetX MNXR95810.
- H+ [extracellular space] + L-Cysteine [extracellular space] ⇌ H+ [cytosol] + L-Cysteine [cytosol]. L-cysteine reversible transport via proton symport, no gene assigned. MetaNetX MNXR97027.
- PAN [extracellular space] + H+ [extracellular space] ⇌ PAN [cytosol] + H+ [cytosol]. Pantothenate reversible transport via proton symport, no gene assigned. MetaNetX MNXR103053.
- H+ [extracellular space] + BIOT [extracellular space] ⇌ H+ [cytosol] + BIOT [cytosol]. Biotin uptake, no gene assigned. MetaNetX MNXR96334.
- H+ [extracellular space] + Spermidine [cytosol] ⇌ H+ [cytosol] + Spermidine [extracellular space]. spermidine transport in via proton antiport, no gene assigned. MetaNetX MNXR104497.
- Thiamin [extracellular space] + H+ [extracellular space] ⇌ H+ [cytosol] + Thiamin [cytosol]. Thiamine transporter, no gene assigned. MetaNetX MNXR138863.
- TTP [extracellular space] → TTP [cytosol]. dTTP reversible uniport, no gene assigned. MetaNetX MNXR142354.
- NADP [extracellular space] → NADP [cytosol]. NADP transporter, no gene assigned. MetaNetX MNXR101896.
- Nicotinamide ribonucleotide [extracellular space] → Nicotinamide ribonucleotide [cytosol]. NMN permease (periplasm), no gene assigned. MetaNetX MNXR101972.
- 5-Aminolevulinate [extracellular space] + H+ [extracellular space] → 5-Aminolevulinate [cytosol] + H+ [cytosol]. GABA-specific permease, no gene assigned. MetaNetX MNXR95061.
- Oxidized glutathione [extracellular space] → Oxidized glutathione [cytosol]. glutathione (ox) transport via diffusion (extracellular to periplasm), no gene assigned. MetaNetX MNXR100443.
- Deoxyguanosine [extracellular space] + H+ [extracellular space] → Deoxyguanosine [cytosol] + H+ [cytosol]. deoxyguanosine transport in via proton symport (periplasm), no gene assigned. MetaNetX MNXR97325.

Genes: ONEIEJOD_01272, ONEIEJOD_01738, ONEIEJOD_02640